A KEGG organism pathway
Organism: Pseudomonas alloputida (Prokaryotes > Bacteria > other Gammaproteobacteria > Pseudomonas)
Genes are placed on KEGG's reference pathway by orthology. The organism may not use every step.

[Reaction sequence 1]
Step 1: Acetyl-[acyl-carrier protein] + Malonyl-[acyl-carrier protein] => Acetoacetyl-[acp]. Acetyl-[acyl-carrier protein] + Malonyl-[acyl-carrier protein] <=> Acetoacetyl-[acp] + CO2 + Acyl-carrier protein (R04355, EC 2.3.1.179, 2.3.1.41). Catalysed by 3-oxoacyl-[acyl-carrier-protein] synthase I: LU682_002815, fabB (LU682_009235); 3-oxoacyl-[acyl-carrier-protein] synthase II: fabF (LU682_013490), fabF (LU682_021250).
Step 2: Acetoacetyl-[acp] => (3R)-3-Hydroxybutanoyl-[acyl-carrier protein]. (3R)-3-Hydroxybutanoyl-[acyl-carrier protein] + NADP+ <=> Acetoacetyl-[acp] + NADPH + H+ (R04533, EC 1.1.1.100). Catalysed by 3-oxoacyl-[acyl-carrier protein] reductase: LU682_003080, LU682_016715, LU682_017930, fabG (LU682_021260), LU682_021610.
Step 3: (3R)-3-Hydroxybutanoyl-[acyl-carrier protein] => But-2-enoyl-[acyl-carrier protein]. (3R)-3-Hydroxybutanoyl-[acyl-carrier protein] <=> But-2-enoyl-[acyl-carrier protein] + H2O (R04428, EC 4.2.1.59). Catalysed by 3-hydroxyacyl-[acyl-carrier protein] dehydratase / trans-2-decenoyl-[acyl-carrier protein] isomerase: fabA (LU682_009240); 3-hydroxyacyl-[acyl-carrier-protein] dehydratase: fabZ (LU682_023145).
Step 4: But-2-enoyl-[acyl-carrier protein] => Butyryl-[acp]. Butyryl-[acp] + NAD+ <=> But-2-enoyl-[acyl-carrier protein] + NADH + H+ (R04429, EC 1.3.1.9). Catalysed by enoyl-[acyl-carrier protein] reductase / trans-2-enoyl-CoA reductase (NAD+): LU682_025265.
Step 5: Butyryl-[acp] + Malonyl-[acyl-carrier protein] => 3-Oxohexanoyl-[acp]. Butyryl-[acp] + Malonyl-[acyl-carrier protein] <=> 3-Oxohexanoyl-[acp] + CO2 + Acyl-carrier protein (R04952, EC 2.3.1.179, 2.3.1.41). Catalysed by 3-oxoacyl-[acyl-carrier-protein] synthase I: LU682_002815, fabB; 3-oxoacyl-[acyl-carrier-protein] synthase II: fabF.
Step 6: 3-Oxohexanoyl-[acp] => (3R)-3-Hydroxyhexanoyl-[acyl-carrier protein]. (3R)-3-Hydroxyhexanoyl-[acyl-carrier protein] + NADP+ <=> 3-Oxohexanoyl-[acp] + NADPH + H+ (R04953, EC 1.1.1.100). Catalysed by 3-oxoacyl-[acyl-carrier protein] reductase: LU682_003080, LU682_016715, LU682_017930, fabG, LU682_021610.
Step 7: (3R)-3-Hydroxyhexanoyl-[acyl-carrier protein] => trans-Hex-2-enoyl-[acp]. (3R)-3-Hydroxyhexanoyl-[acyl-carrier protein] <=> trans-Hex-2-enoyl-[acp] + H2O (R04954, EC 4.2.1.59). Catalysed by 3-hydroxyacyl-[acyl-carrier protein] dehydratase / trans-2-decenoyl-[acyl-carrier protein] isomerase: fabA; 3-hydroxyacyl-[acyl-carrier-protein] dehydratase: fabZ.
Step 8: trans-Hex-2-enoyl-[acp] => Hexanoyl-[acp]. Hexanoyl-[acp] + NAD+ <=> trans-Hex-2-enoyl-[acp] + NADH + H+ (R04955, EC 1.3.1.9). Catalysed by enoyl-[acyl-carrier protein] reductase / trans-2-enoyl-CoA reductase (NAD+): LU682_025265.
Step 9: Hexanoyl-[acp] + Malonyl-[acyl-carrier protein] => 3-Oxooctanoyl-[acp]. Hexanoyl-[acp] + Malonyl-[acyl-carrier protein] <=> 3-Oxooctanoyl-[acp] + CO2 + Acyl-carrier protein (R04957, EC 2.3.1.179, 2.3.1.41). Catalysed by 3-oxoacyl-[acyl-carrier-protein] synthase I: LU682_002815, fabB; 3-oxoacyl-[acyl-carrier-protein] synthase II: fabF.
Step 10: 3-Oxooctanoyl-[acp] => (3R)-3-Hydroxyoctanoyl-[acyl-carrier protein]. (3R)-3-Hydroxyoctanoyl-[acyl-carrier protein] + NADP+ <=> 3-Oxooctanoyl-[acp] + NADPH + H+ (R04536, EC 1.1.1.100). Catalysed by 3-oxoacyl-[acyl-carrier protein] reductase: LU682_003080, LU682_016715, LU682_017930, fabG, LU682_021610.
Step 11: (3R)-3-Hydroxyoctanoyl-[acyl-carrier protein] => trans-Oct-2-enoyl-[acp]. (3R)-3-Hydroxyoctanoyl-[acyl-carrier protein] <=> trans-Oct-2-enoyl-[acp] + H2O (R04537, EC 4.2.1.59). Catalysed by 3-hydroxyacyl-[acyl-carrier protein] dehydratase / trans-2-decenoyl-[acyl-carrier protein] isomerase: fabA; 3-hydroxyacyl-[acyl-carrier-protein] dehydratase: fabZ.
Step 12: trans-Oct-2-enoyl-[acp] => Octanoyl-[acp]. Octanoyl-[acp] + NAD+ <=> trans-Oct-2-enoyl-[acp] + NADH + H+ (R04958, EC 1.3.1.9). Catalysed by enoyl-[acyl-carrier protein] reductase / trans-2-enoyl-CoA reductase (NAD+): LU682_025265.
Step 13: Octanoyl-[acp] + Malonyl-[acyl-carrier protein] => 3-Oxodecanoyl-[acp]. Octanoyl-[acp] + Malonyl-[acyl-carrier protein] <=> 3-Oxodecanoyl-[acp] + CO2 + Acyl-carrier protein (R04960, EC 2.3.1.179, 2.3.1.41). Catalysed by 3-oxoacyl-[acyl-carrier-protein] synthase I: LU682_002815, fabB; 3-oxoacyl-[acyl-carrier-protein] synthase II: fabF.
Step 14: 3-Oxodecanoyl-[acp] => (3R)-3-Hydroxydecanoyl-[acyl-carrier protein]. (3R)-3-Hydroxydecanoyl-[acyl-carrier protein] + NADP+ <=> 3-Oxodecanoyl-[acp] + NADPH (R04534, EC 1.1.1.100). Catalysed by 3-oxoacyl-[acyl-carrier protein] reductase: LU682_003080, LU682_016715, LU682_017930, fabG, LU682_021610.
Step 15: (3R)-3-Hydroxydecanoyl-[acyl-carrier protein] => trans-Dec-2-enoyl-[acp]. (3R)-3-Hydroxydecanoyl-[acyl-carrier protein] <=> trans-Dec-2-enoyl-[acp] + H2O (R04535, EC 4.2.1.59). Catalysed by 3-hydroxyacyl-[acyl-carrier protein] dehydratase / trans-2-decenoyl-[acyl-carrier protein] isomerase: fabA; 3-hydroxyacyl-[acyl-carrier-protein] dehydratase: fabZ.
Step 16: trans-Dec-2-enoyl-[acp] => Decanoyl-[acp]. Decanoyl-[acp] + NAD+ <=> trans-Dec-2-enoyl-[acp] + NADH + H+ (R04961, EC 1.3.1.9). Catalysed by enoyl-[acyl-carrier protein] reductase / trans-2-enoyl-CoA reductase (NAD+): LU682_025265.
Step 17: Decanoyl-[acp] + Malonyl-[acyl-carrier protein] => 3-Oxododecanoyl-[acp]. Decanoyl-[acp] + Malonyl-[acyl-carrier protein] <=> 3-Oxododecanoyl-[acp] + CO2 + Acyl-carrier protein (R04963, EC 2.3.1.179, 2.3.1.41). Catalysed by 3-oxoacyl-[acyl-carrier-protein] synthase I: LU682_002815, fabB; 3-oxoacyl-[acyl-carrier-protein] synthase II: fabF.
Step 18: 3-Oxododecanoyl-[acp] => (3R)-3-Hydroxydodecanoyl-[acyl-carrier protein]. (3R)-3-Hydroxydodecanoyl-[acyl-carrier protein] + NADP+ <=> 3-Oxododecanoyl-[acp] + NADPH + H+ (R04964, EC 1.1.1.100). Catalysed by 3-oxoacyl-[acyl-carrier protein] reductase: LU682_003080, LU682_016715, LU682_017930, fabG, LU682_021610.
Step 19: (3R)-3-Hydroxydodecanoyl-[acyl-carrier protein] => trans-Dodec-2-enoyl-[acp]. (3R)-3-Hydroxydodecanoyl-[acyl-carrier protein] <=> trans-Dodec-2-enoyl-[acp] + H2O (R04965, EC 4.2.1.59). Catalysed by 3-hydroxyacyl-[acyl-carrier protein] dehydratase / trans-2-decenoyl-[acyl-carrier protein] isomerase: fabA; 3-hydroxyacyl-[acyl-carrier-protein] dehydratase: fabZ.
Step 20: trans-Dodec-2-enoyl-[acp] => Dodecanoyl-[acyl-carrier protein]. Dodecanoyl-[acyl-carrier protein] + NAD+ <=> trans-Dodec-2-enoyl-[acp] + NADH + H+ (R04724, EC 1.3.1.9). Catalysed by enoyl-[acyl-carrier protein] reductase / trans-2-enoyl-CoA reductase (NAD+): LU682_025265.
Step 21: Dodecanoyl-[acyl-carrier protein] + Malonyl-[acyl-carrier protein] => 3-Oxotetradecanoyl-[acp]. Dodecanoyl-[acyl-carrier protein] + Malonyl-[acyl-carrier protein] <=> 3-Oxotetradecanoyl-[acp] + CO2 + Acyl-carrier protein (R04726, EC 2.3.1.179, 2.3.1.41). Catalysed by 3-oxoacyl-[acyl-carrier-protein] synthase I: LU682_002815, fabB; 3-oxoacyl-[acyl-carrier-protein] synthase II: fabF.
Step 22: 3-Oxotetradecanoyl-[acp] => (3R)-3-Hydroxytetradecanoyl-[acyl-carrier protein]. (3R)-3-Hydroxytetradecanoyl-[acyl-carrier protein] + NADP+ <=> 3-Oxotetradecanoyl-[acp] + NADPH + H+ (R04566, EC 1.1.1.100). Catalysed by 3-oxoacyl-[acyl-carrier protein] reductase: LU682_003080, LU682_016715, LU682_017930, fabG, LU682_021610.
Step 23: (3R)-3-Hydroxytetradecanoyl-[acyl-carrier protein] => trans-Tetradec-2-enoyl-[acp]. (3R)-3-Hydroxytetradecanoyl-[acyl-carrier protein] <=> trans-Tetradec-2-enoyl-[acp] + H2O (R04568, EC 4.2.1.59). Catalysed by 3-hydroxyacyl-[acyl-carrier protein] dehydratase / trans-2-decenoyl-[acyl-carrier protein] isomerase: fabA; 3-hydroxyacyl-[acyl-carrier-protein] dehydratase: fabZ.
Step 24: trans-Tetradec-2-enoyl-[acp] => Tetradecanoyl-[acp]. Tetradecanoyl-[acp] + NAD+ <=> trans-Tetradec-2-enoyl-[acp] + NADH + H+ (R04966, EC 1.3.1.9). Catalysed by enoyl-[acyl-carrier protein] reductase / trans-2-enoyl-CoA reductase (NAD+): LU682_025265.
Step 25: Tetradecanoyl-[acp] + Malonyl-[acyl-carrier protein] => 3-Oxohexadecanoyl-[acp]. Tetradecanoyl-[acp] + Malonyl-[acyl-carrier protein] <=> 3-Oxohexadecanoyl-[acp] + CO2 + Acyl-carrier protein (R04968, EC 2.3.1.179, 2.3.1.41). Catalysed by 3-oxoacyl-[acyl-carrier-protein] synthase I: LU682_002815, fabB; 3-oxoacyl-[acyl-carrier-protein] synthase II: fabF.
Step 26: 3-Oxohexadecanoyl-[acp] => (3R)-3-Hydroxypalmitoyl-[acyl-carrier protein]. (3R)-3-Hydroxypalmitoyl-[acyl-carrier protein] + NADP+ <=> 3-Oxohexadecanoyl-[acp] + NADPH + H+ (R04543, EC 1.1.1.100). Catalysed by 3-oxoacyl-[acyl-carrier protein] reductase: LU682_003080, LU682_016715, LU682_017930, fabG, LU682_021610.
Step 27: (3R)-3-Hydroxypalmitoyl-[acyl-carrier protein] => trans-Hexadec-2-enoyl-[acp]. (3R)-3-Hydroxypalmitoyl-[acyl-carrier protein] <=> trans-Hexadec-2-enoyl-[acp] + H2O (R04544, EC 4.2.1.59). Catalysed by 3-hydroxyacyl-[acyl-carrier protein] dehydratase / trans-2-decenoyl-[acyl-carrier protein] isomerase: fabA; 3-hydroxyacyl-[acyl-carrier-protein] dehydratase: fabZ.
Step 28: trans-Hexadec-2-enoyl-[acp] => Hexadecanoyl-[acp]. Hexadecanoyl-[acp] + NAD+ <=> trans-Hexadec-2-enoyl-[acp] + NADH + H+ (R04969, EC 1.3.1.9). Catalysed by enoyl-[acyl-carrier protein] reductase / trans-2-enoyl-CoA reductase (NAD+): LU682_025265.

[Reaction sequence 2 (genes listed for only part of it)]
Step 1: Palmitoyl-CoA => trans-Hexadec-2-enoyl-CoA. Palmitoyl-CoA + FAD <=> trans-Hexadec-2-enoyl-CoA + FADH2 (R01279, EC 1.3.8.7, 1.3.99.-). Catalysed by acyl-CoA dehydrogenase: LU682_011565, LU682_016665, LU682_018795; acyl-CoA dehydrogenase: LU682_021370.
Step 2: trans-Hexadec-2-enoyl-CoA <=> (S)-3-Hydroxyhexadecanoyl-CoA. (S)-3-Hydroxyhexadecanoyl-CoA <=> trans-Hexadec-2-enoyl-CoA + H2O (R04738, EC 4.2.1.17). Catalysed by enoyl-CoA hydratase: paaF (LU682_014065), LU682_019855; 3-hydroxyacyl-CoA dehydrogenase / enoyl-CoA hydratase / 3-hydroxybutyryl-CoA epimerase / enoyl-CoA isomerase: fadB (LU682_020270).
Step 3: (S)-3-Hydroxyhexadecanoyl-CoA <=> 3-Oxopalmitoyl-CoA. (S)-3-Hydroxyhexadecanoyl-CoA + NAD+ <=> 3-Oxopalmitoyl-CoA + NADH + H+ (R04737, EC 1.1.1.35). Catalysed by 3-hydroxyacyl-CoA dehydrogenase / enoyl-CoA hydratase / 3-hydroxybutyryl-CoA epimerase / enoyl-CoA isomerase: fadB.
Step 4: 3-Oxopalmitoyl-CoA <=> Tetradecanoyl-CoA + Acetyl-CoA. Tetradecanoyl-CoA + Acetyl-CoA <=> CoA + 3-Oxopalmitoyl-CoA (R03991, EC 2.3.1.16). Catalysed by acetyl-CoA acyltransferase: LU682_020745, fadA (LU682_020265).
Step 5: Tetradecanoyl-CoA => trans-Tetradec-2-enoyl-CoA. Tetradecanoyl-CoA + FAD <=> trans-Tetradec-2-enoyl-CoA + FADH2 (R03990, EC 1.3.8.7, 1.3.99.-). Catalysed by acyl-CoA dehydrogenase: LU682_011565, LU682_016665, LU682_018795; acyl-CoA dehydrogenase: LU682_021370.
Step 6: trans-Tetradec-2-enoyl-CoA <=> (S)-3-Hydroxytetradecanoyl-CoA. (S)-3-Hydroxytetradecanoyl-CoA <=> trans-Tetradec-2-enoyl-CoA + H2O (R04740, EC 4.2.1.17). Catalysed by enoyl-CoA hydratase: paaF, LU682_019855; 3-hydroxyacyl-CoA dehydrogenase / enoyl-CoA hydratase / 3-hydroxybutyryl-CoA epimerase / enoyl-CoA isomerase: fadB.
Step 7: (S)-3-Hydroxytetradecanoyl-CoA <=> 3-Oxotetradecanoyl-CoA. (S)-3-Hydroxytetradecanoyl-CoA + NAD+ <=> 3-Oxotetradecanoyl-CoA + NADH (R04739, EC 1.1.1.35). Catalysed by 3-hydroxyacyl-CoA dehydrogenase / enoyl-CoA hydratase / 3-hydroxybutyryl-CoA epimerase / enoyl-CoA isomerase: fadB.
Step 8: 3-Oxotetradecanoyl-CoA <=> Lauroyl-CoA + Acetyl-CoA. Lauroyl-CoA + Acetyl-CoA <=> CoA + 3-Oxotetradecanoyl-CoA (R03858, EC 2.3.1.16). Catalysed by acetyl-CoA acyltransferase: LU682_020745, fadA.
Step 9: Lauroyl-CoA => 2-trans-Dodecenoyl-CoA. Lauroyl-CoA + FAD <=> 2-trans-Dodecenoyl-CoA + FADH2 (R03857, EC 1.3.8.7, 1.3.99.-). Catalysed by acyl-CoA dehydrogenase: LU682_011565, LU682_016665, LU682_018795; acyl-CoA dehydrogenase: LU682_021370.
Step 10: 2-trans-Dodecenoyl-CoA <=> (S)-3-Hydroxydodecanoyl-CoA. (S)-3-Hydroxydodecanoyl-CoA <=> 2-trans-Dodecenoyl-CoA + H2O (R04170, EC 4.2.1.17). Catalysed by enoyl-CoA hydratase: paaF, LU682_019855; 3-hydroxyacyl-CoA dehydrogenase / enoyl-CoA hydratase / 3-hydroxybutyryl-CoA epimerase / enoyl-CoA isomerase: fadB.
Step 11: (S)-3-Hydroxydodecanoyl-CoA <=> 3-Oxododecanoyl-CoA. (S)-3-Hydroxydodecanoyl-CoA + NAD+ <=> 3-Oxododecanoyl-CoA + NADH + H+ (R04741, EC 1.1.1.35). Catalysed by 3-hydroxyacyl-CoA dehydrogenase / enoyl-CoA hydratase / 3-hydroxybutyryl-CoA epimerase / enoyl-CoA isomerase: fadB.
Step 12: 3-Oxododecanoyl-CoA <=> Decanoyl-CoA + Acetyl-CoA. Decanoyl-CoA + Acetyl-CoA <=> CoA + 3-Oxododecanoyl-CoA (R04742, EC 2.3.1.16). Catalysed by acetyl-CoA acyltransferase: LU682_020745, fadA.
Step 13: Decanoyl-CoA => trans-Dec-2-enoyl-CoA. Decanoyl-CoA + FAD <=> trans-Dec-2-enoyl-CoA + FADH2 (R04754, EC 1.3.8.7, 1.3.99.-). Catalysed by acyl-CoA dehydrogenase: LU682_011565, LU682_016665, LU682_018795; acyl-CoA dehydrogenase: LU682_021370.
Step 14: trans-Dec-2-enoyl-CoA <=> (S)-Hydroxydecanoyl-CoA. (S)-Hydroxydecanoyl-CoA <=> trans-Dec-2-enoyl-CoA + H2O (R04744, EC 4.2.1.17). Catalysed by enoyl-CoA hydratase: paaF, LU682_019855; 3-hydroxyacyl-CoA dehydrogenase / enoyl-CoA hydratase / 3-hydroxybutyryl-CoA epimerase / enoyl-CoA isomerase: fadB.
Step 15: (S)-Hydroxydecanoyl-CoA <=> 3-Oxodecanoyl-CoA. Reaction R04743. No gene is listed for this step.
Step 16: 3-Oxodecanoyl-CoA <=> Octanoyl-CoA + Acetyl-CoA. Octanoyl-CoA + Acetyl-CoA <=> CoA + 3-Oxodecanoyl-CoA (R03778, EC 2.3.1.16). Catalysed by acetyl-CoA acyltransferase: LU682_020745, fadA.
Step 17: Octanoyl-CoA => trans-Oct-2-enoyl-CoA. Octanoyl-CoA + FAD <=> trans-Oct-2-enoyl-CoA + FADH2 (R03777, EC 1.3.8.7, 1.3.99.-). Catalysed by acyl-CoA dehydrogenase: LU682_011565, LU682_016665, LU682_018795; acyl-CoA dehydrogenase: LU682_021370.
Step 18: trans-Oct-2-enoyl-CoA <=> (S)-3-Hydroxyoctanoyl-CoA. (S)-3-Hydroxyoctanoyl-CoA <=> trans-Oct-2-enoyl-CoA + H2O (R04746, EC 4.2.1.17). Catalysed by enoyl-CoA hydratase: paaF, LU682_019855; 3-hydroxyacyl-CoA dehydrogenase / enoyl-CoA hydratase / 3-hydroxybutyryl-CoA epimerase / enoyl-CoA isomerase: fadB.
Step 19: (S)-3-Hydroxyoctanoyl-CoA <=> 3-Oxooctanoyl-CoA. (S)-3-Hydroxyoctanoyl-CoA + NAD+ <=> 3-Oxooctanoyl-CoA + NADH + H+ (R04745, EC 1.1.1.35). Catalysed by 3-hydroxyacyl-CoA dehydrogenase / enoyl-CoA hydratase / 3-hydroxybutyryl-CoA epimerase / enoyl-CoA isomerase: fadB.
Step 20: 3-Oxooctanoyl-CoA <=> Hexanoyl-CoA + Acetyl-CoA. Hexanoyl-CoA + Acetyl-CoA <=> CoA + 3-Oxooctanoyl-CoA (R04747, EC 2.3.1.16). Catalysed by acetyl-CoA acyltransferase: LU682_020745, fadA.
Step 21: Hexanoyl-CoA => trans-Hex-2-enoyl-CoA. Hexanoyl-CoA + FAD <=> trans-Hex-2-enoyl-CoA + FADH2 (R04751, EC 1.3.8.1, 1.3.8.7, 1.3.99.-). Catalysed by butyryl-CoA dehydrogenase: LU682_019860; acyl-CoA dehydrogenase: LU682_011565, LU682_016665, LU682_018795; acyl-CoA dehydrogenase: LU682_021370.
Step 22: trans-Hex-2-enoyl-CoA <=> (S)-Hydroxyhexanoyl-CoA. (S)-Hydroxyhexanoyl-CoA <=> trans-Hex-2-enoyl-CoA + H2O (R04749, EC 4.2.1.17). Catalysed by enoyl-CoA hydratase: paaF, LU682_019855; 3-hydroxyacyl-CoA dehydrogenase / enoyl-CoA hydratase / 3-hydroxybutyryl-CoA epimerase / enoyl-CoA isomerase: fadB.
Step 23: (S)-Hydroxyhexanoyl-CoA <=> 3-Oxohexanoyl-CoA. (S)-Hydroxyhexanoyl-CoA + NAD+ <=> 3-Oxohexanoyl-CoA + NADH + H+ (R04748, EC 1.1.1.35). Catalysed by 3-hydroxyacyl-CoA dehydrogenase / enoyl-CoA hydratase / 3-hydroxybutyryl-CoA epimerase / enoyl-CoA isomerase: fadB.
Step 24: 3-Oxohexanoyl-CoA <=> Butanoyl-CoA + Acetyl-CoA. Acetyl-CoA + Butanoyl-CoA <=> CoA + 3-Oxohexanoyl-CoA (R01177, EC 2.3.1.16, 2.3.1.9). Catalysed by acetyl-CoA C-acetyltransferase: LU682_003085, LU682_011415, LU682_013240, LU682_019865, LU682_020745, LU682_025270; acetyl-CoA acyltransferase: LU682_020745, fadA.
Step 25: Butanoyl-CoA <=> Crotonoyl-CoA. Butanoyl-CoA + FAD <=> FADH2 + Crotonoyl-CoA (R01175, EC 1.3.8.1, 1.3.8.7, 1.3.99.-). Catalysed by butyryl-CoA dehydrogenase: LU682_019860; acyl-CoA dehydrogenase: LU682_011565, LU682_016665, LU682_018795; acyl-CoA dehydrogenase: LU682_021370.
Step 26: Crotonoyl-CoA <=> (S)-3-Hydroxybutanoyl-CoA. (S)-3-Hydroxybutanoyl-CoA <=> Crotonoyl-CoA + H2O (R03026, EC 4.2.1.17). Catalysed by enoyl-CoA hydratase: paaF, LU682_019855; 3-hydroxyacyl-CoA dehydrogenase / enoyl-CoA hydratase / 3-hydroxybutyryl-CoA epimerase / enoyl-CoA isomerase: fadB.
Step 27: (S)-3-Hydroxybutanoyl-CoA <=> Acetoacetyl-CoA. (S)-3-Hydroxybutanoyl-CoA + NAD+ <=> Acetoacetyl-CoA + NADH + H+ (R01975, EC 1.1.1.35). Catalysed by 3-hydroxyacyl-CoA dehydrogenase / enoyl-CoA hydratase / 3-hydroxybutyryl-CoA epimerase / enoyl-CoA isomerase: fadB.
Step 28: Acetoacetyl-CoA <=> Acetyl-CoA. 2 Acetyl-CoA <=> CoA + Acetoacetyl-CoA (R00238, EC 2.3.1.16, 2.3.1.9). Catalysed by acetyl-CoA C-acetyltransferase: LU682_003085, LU682_011415, LU682_013240, LU682_019865, LU682_020745, LU682_025270; acetyl-CoA acyltransferase: LU682_020745, fadA.

[Reaction sequence 3 (genes listed for only part of it)]
Step 1: Acetyl-CoA => Malonyl-CoA. ATP + Acetyl-CoA + HCO3- <=> ADP + Orthophosphate + Malonyl-CoA (R00742, EC 6.4.1.2). Catalysed by acetyl-CoA carboxylase, biotin carboxylase subunit: accC (LU682_002965); acetyl-CoA carboxylase carboxyl transferase subunit alpha: LU682_023120; acetyl-CoA carboxylase carboxyl transferase subunit beta: accD (LU682_021050); acetyl-CoA carboxylase biotin carboxyl carrier protein: accB (LU682_002970).
Step 2: Malonyl-CoA => Malonyl-[acyl-carrier protein]. Malonyl-CoA + Acyl-carrier protein <=> CoA + Malonyl-[acyl-carrier protein] (R01626, EC 2.3.1.39). Catalysed by [acyl-carrier-protein] S-malonyltransferase: fabD (LU682_021265).
Step 3: From the substrate of step 1: Acetyl-CoA => Acetyl-[acyl-carrier protein]. Reaction R01624. No gene is listed for this step.
Step 4: Acetyl-[acyl-carrier protein] + Malonyl-[acyl-carrier protein] => Acetoacetyl-[acp]. Reaction R04355 (LU682_002815, fabB, fabF), as in step 1 of reaction sequence 1.
* Alternative to steps 3-4: Acetyl-CoA + Malonyl-[acyl-carrier protein] => Acetoacetyl-[acp]. Acetyl-CoA + Malonyl-[acyl-carrier protein] <=> Acetoacetyl-[acp] + CoA + CO2 (R10707, EC 2.3.1.180). Catalysed by 3-oxoacyl-[acyl-carrier-protein] synthase III: LU682_008110.

[Further reactions]
* Hexadecanoic acid => Palmitoyl-CoA. ATP + Hexadecanoic acid + CoA <=> AMP + Palmitoyl-CoA + Diphosphate (R01280, EC 6.2.1.3). Catalysed by long-chain-fatty-acid---CoA ligase: fadD2 (LU682_007260), fadD1 (LU682_007265).
* Hexadecanoyl-[acp] => 3-Oxostearoyl-[acp]. Hexadecanoyl-[acp] + Malonyl-[acyl-carrier protein] <=> 3-Oxostearoyl-[acp] + Acyl-carrier protein + CO2 (R07762, EC 2.3.1.179, 2.3.1.41). Catalysed by 3-oxoacyl-[acyl-carrier-protein] synthase I: LU682_002815, fabB; 3-oxoacyl-[acyl-carrier-protein] synthase II: fabF.
* 3-Oxostearoyl-[acp] => (3R)-3-Hydroxyoctadecanoyl-[acyl-carrier protein]. 3-Oxostearoyl-[acp] + NADPH + H+ <=> (3R)-3-Hydroxyoctadecanoyl-[acyl-carrier protein] + NADP+ (R07763, EC 1.1.1.100). Catalysed by 3-oxoacyl-[acyl-carrier protein] reductase: LU682_003080, LU682_016715, LU682_017930, fabG, LU682_021610.
* (3R)-3-Hydroxyoctadecanoyl-[acyl-carrier protein] => (2E)-Octadecenoyl-[acp]. (3R)-3-Hydroxyoctadecanoyl-[acyl-carrier protein] <=> (2E)-Octadecenoyl-[acp] + H2O (R07764, EC 2.3.1.-, 4.2.1.-). Catalysed by 3-hydroxyacyl-[acyl-carrier-protein] dehydratase: fabZ.

Name of this pathway: Fatty acid metabolism - Pseudomonas alloputida
KEGG pathway pald01212
Class: Pathway map

[Modules complete in this genome]
* beta-Oxidation, acyl-CoA synthesis (M00086)
* Fatty acid biosynthesis, initiation (M00082)
* Fatty acid biosynthesis, elongation (M00083)
* beta-Oxidation (M00087)
